One subsystem of Path2Models BMID000000141738, a genome-scale metabolic model of Xanthomonas axonopodis pv. citri (strain 306): 5 reactions and 6 genes.
The model assigns no subsystems; reactions are grouped by the KEGG pathway of their KEGG reaction, so a group may be only a fragment of its pathway. Arrows are two-way because the pipeline did not curate directions.

reaction | equation | compartment | EC | gene rule | PMID
Donor:hydrogen-peroxide oxidoreductase | 4-hydroxycinnamyl alcohol <-> p-hydroxyphenyl lignin | intracellular | 1.11.1.21, 1.11.1.7 | XAC1301 | -
Donor:hydrogen-peroxide oxidoreductase | coniferol <-> guaiacyl lignin | intracellular | 1.11.1.21, 1.11.1.7 | XAC1301 | -
Donor:hydrogen-peroxide oxidoreductase | sinapyl alcohol <-> syringal lignin | intracellular | 1.11.1.21, 1.11.1.7 | XAC1301 | -
beta-D-Glucosyl-2-coumarinate glucohydrolase | H2O + cis-beta-D-glucosyl-2-hydroxycinnamate <-> cis-2-coumarate + D-glucopyranose | intracellular | 3.2.1.21 | XAC1448 or XAC1793 or XAC3076 or XAC3869 or XAC4231 | -
R04999 | H2O + coumarin <-> H(+) + cis-2-coumarate | intracellular | - | - | -

Genes: XAC1301, XAC1448, XAC1793, XAC3076, XAC3869, XAC4231

Subsystem: Phenylpropanoid biosynthesis